One subsystem of KBase model GCF_000024925.1, a genome-scale metabolic model of Sanguibacter keddieii DSM 10542: 3 reactions and 5 genes.
The model file names no subsystems; reactions are grouped by the subsystem or pathway that their identifiers have in BiGG, VMH, KEGG or MetaCyc, so a group may be only a fragment of its pathway.

1. 2-phenylacetamide amidohydrolase, EC 3.5.1.4
   H2O + H+ + 2-Phenylacetamide ⇌ NH3 + PACT  (cytosol)
   Genes: SKED_RS11880 and SKED_RS04025

2. (S)-3-hydroxyacyl-CoA:NAD+ oxidoreductase, EC 1.1.1.157, 1.1.1.35
   NAD + 4 H+ + (3S)-3-Hydroxyadipyl-CoA ⇌ NADH + 3-Oxoadipyl-CoA  (cytosol)
   Genes: SKED_RS08015

3. L-Phenylalanine:2-oxoglutarate aminotransferase, EC 2.6.1.1, 2.6.1.5, 2.6.1.57
   2-Oxoglutarate + L-Phenylalanine ⇌ L-Glutamate + Phenylpyruvate  (cytosol)
   Genes: SKED_RS17650 and SKED_RS11065

Genes: SKED_RS11880, SKED_RS04025, SKED_RS08015, SKED_RS17650, SKED_RS11065

Subsystem: Phenylalanine metabolism